One subsystem of Model Exported from COBRA Toolbox (emilpaulitz/PCM), a genome-scale metabolic model of an organism or community that the file does not name: 11 reactions and 41 genes.

- NADP+ + Malate => NADPH + CO2, carbon dioxide + Pyruvate in the chloroplast. (S)-Malate:NADP+ oxidoreductase(oxaloacetate-decarboxylating) (EC 1.1.1.40), encoded by LOC542233 or lcl_NC_050101.1_prot_XP_008648299.2_3175 or lcl_NC_050101.1_prot_XP_020394776.1_3180.
- H2O, water + Adenosine 5-triphosphate + Pyruvate => Orthophosphate + Adenosine 5-monophosphate + Phosphoenolpyruvate + 2 H+, proton in the chloroplast. ATP:pyruvate,water phosphotransferase (EC 2.7.9.2), encoded by GRMZM2G412611_T01.CDS. Evidence and GPR from Uniprot or BRENDA
- 2-Phosphoglycerate <=> H2O, water + Phosphoenolpyruvate in the chloroplast. 2-phospho-D-glycerate hydro-lyase (phosphoenolpyruvate-forming) (EC 4.2.1.11), encoded by LOC100274470 or LOC100283280 or lcl_NC_050097.1_prot_NP_001149654.2_4175 or lcl_NC_050102.1_prot_NP_001142301.1_1954.
- H2O, water + Fructose 1,6-bisphosphate => Orthophosphate + 2 H+, proton + D-Fructose 6-phosphate in the chloroplast. D-Fructose-1,6-bisphosphate 1-phosphohydrolase (EC 3.1.3.11), encoded by LOC100216767 or lcl_NC_050096.1_prot_NP_001150706.2_1549.
- NAD+ + Malate <=> NADH + Oxaloacetate + H+, proton in the chloroplast. (S)-malate:NAD+ oxidoreductase (EC 1.1.1.37), encoded by LOC100193663 or LOC100193743 or lcl_NC_050099.1_prot_NP_001132228.1_1998 or lcl_NC_050099.1_prot_XP_008676574.1_1999 or lcl_NC_050099.1_prot_XP_008676576.1_2000 or lcl_NC_050099.1_prot_XP_008676577.1_2001 or lcl_NC_050099.1_prot_XP_023157921.1_1997.
- NAD+ + Orthophosphate + Glyceraldehyde 3-phosphate <=> NADH + H+, proton + 3-Phospho-D-glyceroyl phosphate in the chloroplast. D-glyceraldehyde-3-phosphate:NAD+ oxidoreductase (phosphorylating) (EC 1.2.1.12, 1.2.1.59), encoded by LOC100191900 or LOC100282981 or lcl_NC_050099.1_prot_NP_001130796.1_5579 or lcl_NC_050100.1_prot_NP_001149357.1_3098.
- Fructose 1,6-bisphosphate <=> 4 H+, proton + Dihydroxyacetone phosphate + Glyceraldehyde 3-phosphate in the chloroplast. D-fructose-1,6-bisphosphate D-glyceraldehyde-3-phosphate-lyase (glycerone-phosphate-forming) (EC 4.1.2.13), encoded by LOC100272845 or lcl_NC_050098.1_prot_NP_001152410.1_959 or lcl_NC_050099.1_prot_NP_001140770.1_4779 or lcl_NC_050099.1_prot_XP_020407810.1_3136 or lcl_NC_050103.1_prot_XP_008655575.1_391 or lcl_NC_050105.1_prot_NP_001141112.1_415.
- Glyceraldehyde 3-phosphate <=> Dihydroxyacetone phosphate in the chloroplast. D-glyceraldehyde-3-phosphate aldose-ketose-isomerase (EC 5.3.1.1), encoded by LOC100191222 or LOC100193000.
- Adenosine 5-triphosphate + 3-Phosphoglycerate <=> Adenosine 5-diphosphate + 3-Phospho-D-glyceroyl phosphate in the chloroplast. ATP:3-phospho-D-glycerate 1-phosphotransferase (EC 2.7.2.3), encoded by LOC103635817 or lcl_NC_050100.1_prot_NP_001142404.1_3081 or lcl_NC_050100.1_prot_XP_008681565.1_3082 or lcl_NC_050100.1_prot_XP_008681566.1_3083 or lcl_NC_050101.1_prot_NP_001147628.2_4030 or lcl_NC_050103.1_prot_XP_008656415.2_2485.
- alpha-D-Glucose 6-phosphate <=> D-Fructose 6-phosphate in the chloroplast. alpha-D-Glucose 6-phosphate ketol-isomerase (EC 5.3.1.9), encoded by LOC100281592 or lcl_NC_050097.1_prot_NP_001168977.1_4463 or lcl_NC_050102.1_prot_NP_001355255.1_2425 or lcl_NC_050102.1_prot_XP_008651420.1_2426.
- 2-Phosphoglycerate <=> 3-Phosphoglycerate in the chloroplast. D-phosphoglycerate 2,3-phosphomutase (EC 5.4.2.11, 5.4.2.12), encoded by LOC100191671 or lcl_NC_050099.1_prot_NP_001346599.1_3905.

Subsystem: MetaCyc:gluconeogenesis I